Transport in Borrelia recurrentis A1
Subsystem of 412418.11 (emmamglass/Bacterial_Pathogens_GENRE_Database), a genome-scale metabolic model of Borrelia recurrentis A1. It holds 42 reactions.
The model file names no subsystems; reactions are grouped by the subsystem or pathway that their identifiers have in BiGG, VMH, KEGG or MetaCyc, so a group may be only a fragment of its pathway.

- Isoliquiritigenin [extracellular] <-> Isoliquiritigenin [cytosol]. -, no gene assigned.
- 2 H+ [extracellular] + 2 L-Histidine [extracellular] <-> 2 H+ [cytosol] + 2 L-Histidine [cytosol]. Cotransport of L-histidine and H+, no gene assigned.
- Glucose-1-phosphate [extracellular] + 2 Phosphate [extracellular] <-> 2 Phosphate [cytosol] + Glucose-1-phosphate [cytosol]. Glucose-1-phosphate transport via phosphate antiport, no gene assigned.
- H+ [extracellular] + Glucose-1-phosphate [extracellular] <-> H+ [cytosol] + Glucose-1-phosphate [cytosol]. D-Glucose 1-phosphate transport via proton symport, no gene assigned.
- K+ [extracellular] + 2 H+ [extracellular] <-> K+ [cytosol] + 2 H+ [cytosol]. electrogenic potassium:proton antiport, no gene assigned.
- TPP [extracellular] <-> TPP [cytosol]. Mitochondrial thiamine pyrophosphate carrier 1, no gene assigned.
- FADH2 [extracellular] <-> FADH2 [cytosol]. Intracellular_FADH2_transport, no gene assigned.
- hexacosanoate [extracellular] <-> hexacosanoate [cytosol]. fatty acid peroxisomal transport, no gene assigned.
- Ca2+ [extracellular] + H+ [extracellular] <-> Ca2+ [cytosol] + H+ [cytosol]. calcium transport in/out via proton antiporter (EC 2.A.19.-.-), no gene assigned.
- 3MOP [extracellular] <-> 3MOP [cytosol]. 3Mop Reversible Trasport, no gene assigned.
- 3-Methyl-2-oxobutanoate [extracellular] <-> 3-Methyl-2-oxobutanoate [cytosol]. 3-methyl-2-oxobutanoate transport, diffusion, mitochondrial, no gene assigned.
- Mg [extracellular] + 2 H+ [extracellular] <-> 2 H+ [cytosol] + Mg [cytosol]. magnesium (Mg+2) transport in/out via proton antiport (periplasm), no gene assigned.
- L-met-L-ala [extracellular] <-> L-met-L-ala [cytosol]. Dipeptide transport (met-ala), no gene assigned.
- 2 Na+ [extracellular] + 3 H+ [extracellular] <-> 2 Na+ [cytosol] + 3 H+ [cytosol]. sodium proton antiporter (H:NA is 1.5), no gene assigned.
- 2 Co3+ [extracellular] + mql7 [extracellular] <-> Menaquinone 7 [cytosol] + 2 H+ [cytosol] + 2 Co2+ [cytosol]. Co(III) Reductase: S. oneidensis, no gene assigned.
- Co2+ [extracellular] <-> Co2+ [cytosol]. cobalt (Co+2) transport via diffusion (extracellular to periplasm), no gene assigned.
- H+ [extracellular] + Sulfite [extracellular] + 3 mql7 [extracellular] <-> 3 H2O [cytosol] + H+ [cytosol] + H2S [cytosol] + 3 Menaquinone 7 [cytosol]. Sulfite Reductase (menaquinone), no gene assigned.
- 3 ADP [cytosol] + 3 Phosphate [extracellular] + 14 H+ [extracellular] <-> 3 H2O [cytosol] + 3 ATP [cytosol] + 11 H+ [cytosol]. Light_rxn_2, no gene assigned.
- Episterol [extracellular] <-> Episterol [cytosol]. ATP-dependent permease AUS1, no gene assigned.
- Mn2+ [extracellular] + H+ [extracellular] <-> Mn2+ [cytosol] + H+ [cytosol]. manganese transport in via proton symport (EC 2.A.55.-.-), no gene assigned.
- Dethiobiotin [extracellular] <-> Dethiobiotin [cytosol]. Transport of dethiobiotin, mitochondrial, no gene assigned.
- Oxidized glutathione [extracellular] <-> Oxidized glutathione [cytosol]. Transport Of Oxidized Glutathione, Extracellular, no gene assigned.
- Glycerophosphoglycerol [extracellular] <-> Glycerophosphoglycerol [cytosol]. glycerophoglycerol transport via diffusion (extracellular to periplasm), no gene assigned.
- 2 L-Phenylalanine [extracellular] + 2 H+ [extracellular] <-> 2 L-Phenylalanine [cytosol] + 2 H+ [cytosol]. Cotransport of L-phenylalanine and H+, no gene assigned.
- 2 Cl- [extracellular] + H+ [extracellular] <-> H+ [cytosol] + 2 Cl- [cytosol]. Chloride/Proton Antiport, no gene assigned.
- L-Glutamate [extracellular] + L-Aspartate [extracellular] <-> L-Glutamate [cytosol] + L-Aspartate [cytosol]. aspartate-glutamate peroxisomal shuttle, no gene assigned.
- L-Glutamate [extracellular] + L-Proline [extracellular] <-> L-Glutamate [cytosol] + L-Proline [cytosol]. -, no gene assigned.
- H+ [extracellular] + L-Asparagine [extracellular] <-> H+ [cytosol] + L-Asparagine [cytosol]. Trans-Rxnbwi-115637.Ce.Maizeexp.Asn_Asn, no gene assigned.
- L-Tryptophan [extracellular] + H+ [extracellular] <-> L-Tryptophan [cytosol] + H+ [cytosol]. Trans-Rxnbwi-115637.Ce.Maizeexp.Trp_Trp (EC 2.A.3.1.-), no gene assigned.
- H+ [extracellular] + L-Isoleucine [extracellular] <-> H+ [cytosol] + L-Isoleucine [cytosol]. Trans-Rxnbwi-115637.Ce.Maizeexp.Ile_Ile, no gene assigned.
- H+ [extracellular] + L-Threonine [extracellular] <-> H+ [cytosol] + L-Threonine [cytosol]. Trans-Rxnbwi-115637.Ce.Maizeexp.Thr_Thr, no gene assigned.
- 2 L-Alanine [extracellular] + 2 H+ [extracellular] <-> 2 L-Alanine [cytosol] + 2 H+ [cytosol]. Cotransport of L-alanine and H+, no gene assigned.
- L-Tyrosine [extracellular] <-> L-Tyrosine [cytosol]. L-tyrosine transport via diffusion (extracellular to periplasm), no gene assigned.
- 2 H+ [extracellular] + 2 L-Leucine [extracellular] <-> 2 H+ [cytosol] + 2 L-Leucine [cytosol]. Cotransport of L-leucine and H+, no gene assigned.
- L-Arginine [extracellular] + L-Glutamine [extracellular] <-> L-Arginine [cytosol] + L-Glutamine [cytosol]. sodium independent glutamine/arginine exchange, no gene assigned.
- L-Lysine [extracellular] + H+ [extracellular] <-> L-Lysine [cytosol] + H+ [cytosol]. L-Lysine Transport Out Via Proton Antiport Reversible, no gene assigned.
- 2 L-Methionine [extracellular] + 2 H+ [extracellular] <-> 2 L-Methionine [cytosol] + 2 H+ [cytosol]. Cotransport of L-methionine and H+, no gene assigned.
- L-Valine [extracellular] + Na+ [extracellular] <-> L-Valine [cytosol] + Na+ [cytosol]. L-Valine Transport In Via Sodium Symport, no gene assigned.
- D-Glucose [extracellular] + Phosphoenolpyruvate [cytosol] -> Pyruvate [cytosol] + D-glucose-6-phosphate [cytosol]. D-Glucose Transport Via Pep:Pyr Pts, no gene assigned.
- 2 H+ [extracellular] + 2 L-Cysteine [extracellular] <-> 2 H+ [cytosol] + 2 L-Cysteine [cytosol]. Cotransport of L-cysteine and H+, no gene assigned.
- 2 L-Serine [extracellular] + 2 H+ [extracellular] <-> 2 L-Serine [cytosol] + 2 H+ [cytosol]. Cotransport of L-serine and H+, no gene assigned.
- 2 Glycine [extracellular] + 2 H+ [extracellular] <-> 2 Glycine [cytosol] + 2 H+ [cytosol]. Cotransport of L-glycine and H+, no gene assigned.